Lactobacillus panis DSM 6035 (Tjmoutinho/Lactobacillus): Glycerolipid metabolism
Organism: Limosilactobacillus panis DSM 6035
5 reactions and 10 genes.
The model file names no subsystems; reactions are grouped by the subsystem or pathway that their identifiers have in BiGG, VMH, KEGG or MetaCyc, so a group may be only a fragment of its pathway.

1. glycerol:NAD+ 2-oxidoreductase (rxn00762_c), EC 1.1.1.6
   NAD + Glycerol <-> NADH + H+ + Glycerone  (cytosol)
   Genes: 1423782_._3_._peg_._1737 or 1423782_._3_._peg_._1737

2. ATP:glycerol 3-phosphotransferase (rxn00615_c), EC 2.7.1.30
   ATP + Glycerol <-> ADP + H+ + Glycerol-3-phosphate  (cytosol)
   Genes: 1423782_._3_._peg_._1816

3. Glycerol:NAD+ oxidoreductase (rxn00763_c), EC 1.1.1.-, 1.1.1.1, 1.1.1.21
   NAD + Glycerol <-> NADH + H+ + D-Glyceraldehyde  (cytosol)
   Genes: 1423782_._3_._peg_._1076 or 1423782_._3_._peg_._1233 or 1423782_._3_._peg_._1602 or 1423782_._3_._peg_._1629 or 1423782_._3_._peg_._321 or 1423782_._3_._peg_._82

4. propane-1,3-diol:NAD+ 1-oxidoreductase (rxn02235_c), EC 1.1.1.202
   NAD + 1,3-Propanediol <-> NADH + H+ + 3-Hydroxypropanal  (cytosol)
   Genes: 1423782_._3_._peg_._191 or 1423782_._3_._peg_._191

5. Digalactosyl-diacylglycerol galactohydrolase (rxn11609_c), EC 3.2.1.22
   H2O + DGDG <-> Galactose + MGDG  (cytosol)
   Genes: 1423782_._3_._peg_._1763

Genes: 1423782_._3_._peg_._1737, 1423782_._3_._peg_._1816, 1423782_._3_._peg_._1076, 1423782_._3_._peg_._1233, 1423782_._3_._peg_._1602, 1423782_._3_._peg_._1629, 1423782_._3_._peg_._321, 1423782_._3_._peg_._82, 1423782_._3_._peg_._191, 1423782_._3_._peg_._1763